Valine, leucine, and isoleucine metabolism in Salmonella enterica subsp enterica serovar Enteritidis str 648899 3 17
Subsystem of AGORA2 Salmonella enterica subsp enterica serovar Enteritidis str 648899 3 17, a genome-scale metabolic model of Salmonella enterica subsp enterica serovar Enteritidis str 648899 3 17, version 2.01. It holds 32 reactions and 39 genes.

- 2 isobutyryl-CoA(4-) + O2 => 2 2-Methylprop-2-enoyl-CoA + 2 Water in the cytosol. acyl-CoA dehydrogenase (Isobutiryl-CoA) (EC 1.3.8.1), encoded by SEEE9317_RS34630. MetaNetX MNXR428.
- L-leucine <=> (3R)-beta-Leucine in the cytosol. (2S)-alpha-Leucine 2,3-aminomutase, encoded by SEEE9317_RS40285.
- (R)-2,3-Dihydroxy-3-methylbutanoate => 3-methyl-2-oxobutanoate + Water in the cytosol. dihydroxy-acid dehydratase (2,3-dihydroxy-3-methylbutanoate) (EC 4.2.1.9), encoded by 984221.3.1677.peg or 984221.3.3221.peg. MetaNetX MNXR68691.
- 3-Carboxy-3-hydroxy-4-methylpentanoate + Coenzyme A + proton <=> 3-methyl-2-oxobutanoate + Acetyl-CoA + Water in the cytosol. 3-methyl-2-oxobutanoate synthase (EC 2.3.3.13, 4.1.3.12), encoded by 984221.3.4356.peg. MetaNetX MNXR3135.
- 2-Oxoglutarate + L-valine <=> 3-methyl-2-oxobutanoate + L-glutamate in the cytosol. Valine Transaminase (EC 2.6.1.42, 2.6.1.6), encoded by 984221.3.1676_18.peg. KEGG R01214; MetaNetX MNXR96230.
- Pyruvate + L-valine <=> 3-methyl-2-oxobutanoate + L-alanine in the cytosol. Valine-pyruvate aminotransferase, reversible (EC 2.6.1.66), encoded by 984221.3.132.peg. MetaNetX MNXR5342.
- 2-Oxoglutarate + L-isoleucine <=> 3-methyl-2-oxopentanoate + L-glutamate in the cytosol. Isoleucine Transaminase (EC 2.6.1.42), encoded by 984221.3.1676_18.peg. Rhea 24804; KEGG R02199; MetaNetX MNXR96228.
- 3-methyl-2-oxopentanoate + Coenzyme A + Nicotinamide adenine dinucleotide => 2-methylbutanoyl-CoA(4-) + Carbon dioxide + Nicotinamide adenine dinucleotide - reduced in the cytosol. 2-oxoisovalerate dehydrogenase (acylating; 3-methyl-2-oxopentanoate) (EC 1.2.1.25), no gene assigned. MetaNetX MNXR79602.
- 2 2-methylbutanoyl-CoA(4-) + O2 => 2 2-methylcrotonoyl-CoA(4-) + 2 Water in the cytosol. (S)-2-methylbutanoyl-CoA:oxygen 2,3-oxidoreductase (EC 1.3.8.1), encoded by SEEE9317_RS34630. MetaNetX MNXR79601.
- 2-Oxoglutarate + L-leucine <=> 4-methyl-2-oxopentanoate + L-glutamate in the cytosol. Leucine Transaminase (EC 2.6.1.42, 2.6.1.6, 2.6.1.67), encoded by 984221.3.1676_18.peg. Rhea 18324; KEGG R01090; MetaNetX MNXR96229.
- 4-methyl-2-oxopentanoate + Coenzyme A + Nicotinamide adenine dinucleotide <=> Carbon dioxide + Isovaleryl-CoA + Nicotinamide adenine dinucleotide - reduced in the cytosol. 2-oxoisovalerate dehydrogenase (acylating; 4-methyl-2-oxopentaoate) (EC 1.2.1.25), no gene assigned. MetaNetX MNXR3955.
- 3-hydroxy-2-methylpropanoate + Nicotinamide adenine dinucleotide => 2-methyl-3-oxopropanoate + proton + Nicotinamide adenine dinucleotide - reduced in the cytosol. 3 hydroxyisobutyrate dehydrogenase (EC 1.1.1.31), encoded by SEEE9317_RS32985 or SEEE9317_RS35220. MetaNetX MNXR2960.
- D-erythro-3-Methylmalate + Nicotinamide adenine dinucleotide => 2-Oxobutanoate + Carbon dioxide + Nicotinamide adenine dinucleotide - reduced in the cytosol. (2R,3S)-3-methylmalate:NAD+ oxidoreductase, encoded by 984221.3.4355.peg.
- 2-Oxobutanoate + Hydroxy ethyl Thiamin diphosphate <=> (S)-2-Aceto-2-hydroxybutanoate + Thiamine diphosphate in the cytosol. (S)-2-Aceto-2-hydroxybutanoate pyruvate-lyase (carboxylating) (EC 2.2.1.6), encoded by 984221.3.1674_6.peg or 984221.3.1675_7.peg or 984221.3.2612_6.peg or 984221.3.2613_7.peg or 984221.3.4358_6.peg or 984221.3.4359_7.peg. MetaNetX MNXR79679.
- (S)-2-Aceto-2-hydroxybutanoate <=> (R)-3-Hydroxy-3-methyl-2-oxopentanoate in the cytosol. (S)-2-Aceto-2-hydroxybutanoate isomerase (EC 1.1.1.86, 5.4.99.3), encoded by (WP_000024943.1 or SEEE9317_RS32645) or (SEEE9317_RS32645 or WP_000024943.1). MetaNetX MNXR76597.
- (R)-2,3-Dihydroxy-3-methylpentanoate + Nicotinamide adenine dinucleotide phosphate <=> (R)-3-Hydroxy-3-methyl-2-oxopentanoate + proton + Nicotinamide adenine dinucleotide phosphate - reduced in the cytosol. (R)-2,3-Dihydroxy-3-methylpentanoate:NADP+ oxidoreductase (EC 1.1.1.86), encoded by (SEEE9317_RS32645 or WP_000024943.1) or (WP_000024943.1 or SEEE9317_RS32645). MetaNetX MNXR83171.
- (S)-2-Aceto-2-hydroxybutanoate + proton + Nicotinamide adenine dinucleotide phosphate - reduced <=> (R)-2,3-Dihydroxy-3-methylpentanoate + Nicotinamide adenine dinucleotide phosphate in the cytosol. ketol-acid reductoisomerase (2-Acetolactate) (EC 1.1.1.86), encoded by 984221.3.1682.peg.
- (R)-2,3-Dihydroxy-3-methylpentanoate => 3-methyl-2-oxopentanoate + Water in the cytosol. Dihydroxy-acid dehydratase (2,3-dihydroxy-3-methylpentanoate) (EC 4.2.1.9), encoded by 984221.3.1677.peg or 984221.3.3221.peg. MetaNetX MNXR79704.
- proton + Pyruvate + Thiamine diphosphate => Carbon dioxide + Hydroxy ethyl Thiamin diphosphate in the cytosol. pyruvatethiamin diphosphate acetaldehydetransferase (EC 2.2.1.6), encoded by SEEE9317_RS35110 or ((WP_001563086.1 or SEEE9317_RS37035 or SEEE9317_RS32610 or SEEE9317_RS45175) and (SEEE9317_RS37030 or SEEE9317_RS32605 or SEEE9317_RS45170)) or (WP_000003851.1 or SEEE9317_RS45360) or WP_000168439.1 or SEEE9317_RS35110. MetaNetX MNXR73600.
- (S)-2-Acetolactate + Thiamine diphosphate <=> Hydroxy ethyl Thiamin diphosphate + Pyruvate in the cytosol. 2-Acetolactate pyruvate-lyase (carboxylating) (EC 2.2.1.6), encoded by 984221.3.1674_6.peg or 984221.3.1675_7.peg or 984221.3.2612_6.peg or 984221.3.2613_7.peg or 984221.3.4358_6.peg or 984221.3.4359_7.peg. MetaNetX MNXR70454.
- proton + 2 Pyruvate => (S)-2-Acetolactate + Carbon dioxide in the cytosol. acetolactate synthase (EC 2.2.1.6), encoded by WP_000168439.1. MetaNetX MNXR68259.
- (S)-2-Acetolactate <=> 2-Oxo-3-hydroxyisovalerate in the cytosol. (S)-2-Acetolactate isomerase (EC 5.4.99.3, 1.1.1.86), encoded by 984221.3.1682.peg. MetaNetX MNXR74397.
- (R)-2,3-Dihydroxy-3-methylbutanoate + Nicotinamide adenine dinucleotide phosphate <=> 2-Oxo-3-hydroxyisovalerate + proton + Nicotinamide adenine dinucleotide phosphate - reduced in the cytosol. ketol-acid reductoisomerase (2,3-dihydroxy-3-methylbutanoate) (EC 1.1.1.86), encoded by 984221.3.1682.peg. MetaNetX MNXR74267.
- (R)-2,3-Dihydroxy-3-methylbutanoate + Nicotinamide adenine dinucleotide phosphate <=> (S)-2-Acetolactate + proton + Nicotinamide adenine dinucleotide phosphate - reduced in the cytosol. ketol-acid reductoisomerase (2,3-dihydroxy-3-methylbutanoate) (EC 1.1.1.86), encoded by 984221.3.1682.peg. MetaNetX MNXR69294.
- S-Acetyldihydrolipoamide + Thiamine diphosphate => Hydroxy ethyl Thiamin diphosphate + lipoamide in the cytosol. Lipoamide synthase (EC 1.2.4.1), encoded by WP_000003851.1 or SEEE9317_RS45360. MetaNetX MNXR79609.
- 3-Carboxy-2-hydroxy-4-methylpentanoate + Nicotinamide adenine dinucleotide <=> 3-Carboxy-4-methyl-2-oxopentanoate + proton + Nicotinamide adenine dinucleotide - reduced in the cytosol. 3-isopropylmalate dehydrogenase (EC 1.1.1.85), encoded by 984221.3.4355.peg. MetaNetX MNXR3132.
- 3-Carboxy-4-methyl-2-oxopentanoate + proton => 4-methyl-2-oxopentanoate + Carbon dioxide in the cytosol. 2-Oxo-4-methyl-3-carboxypentanoate decarboxylation (EC 1.1.1.85), no gene assigned. MetaNetX MNXR3962.
- 3-Carboxy-2-hydroxy-4-methylpentanoate <=> 2-Isopropylmaleate + Water in the cytosol. 3-isopropylmalate dehydratase (EC 4.2.1.33), encoded by 984221.3.3101_15.peg or 984221.3.3102_16.peg or 984221.3.4353_16.peg or 984221.3.4354_15.peg. MetaNetX MNXR3134.
- 2-Isopropylmaleate + Water <=> 3-Carboxy-3-hydroxy-4-methylpentanoate in the cytosol. 2-isopropylmalate hydratase (EC 4.2.1.33), encoded by 984221.3.3101_15.peg or 984221.3.3102_16.peg or 984221.3.4353_16.peg or 984221.3.4354_15.peg. MetaNetX MNXR3133.
- 2-methylacetoacetyl-CoA(4-) + Coenzyme A => Acetyl-CoA + Propanoyl-CoA in the cytosol. 2-Methylacetyl-CoA thiolase (EC 2.3.1.16), encoded by SEEE9317_RS32980 or WP_001248128.1 or SEEE9317_RS35215 or WP_000438783.1. MetaNetX MNXR342.
- L-erythro-3-Methylmalyl-CoA <=> Water + proton + Mesaconyl-CoA in the cytosol. (2R,3S)-2-methylmalyl-CoA hydro-lyase (2-methylfumaryl-CoA-forming), encoded by SEEE9317_RS35220 or SEEE9317_RS32985.
- Coenzyme A + Nicotinamide adenine dinucleotide + Propanal => proton + Nicotinamide adenine dinucleotide - reduced + Propanoyl-CoA in the cytosol. methylmalonate-semialdehyde dehydrogenase (propanol) (EC 1.2.1.27), encoded by SEEE9317_RS46390. MetaNetX MNXR3606.